Thiamine metabolism in [Eubacterium] sp. CAG:252 (metagenomic species pangenome msp_0158)
Subsystem of Gut microbiome atlas model msp_0158, a genome-scale metabolic model of [Eubacterium] sp. CAG:252 (metagenomic species pangenome msp_0158). It holds 11 reactions.
The model file names no subsystems; reactions are grouped by the subsystem or pathway that their identifiers have in BiGG, VMH, KEGG or MetaCyc, so a group may be only a fragment of its pathway.

reaction | equation | compartment | EC | gene rule | PMID
ATP:4-amino-5-hydroxymethyl-2-methylpyrimidine 5-phosphotransferase | ATP + Toxopyrimidine → ADP + 4-Amino-5-phosphomethyl-2-methylpyrimidine | cytosol | 2.7.1.49 | - | -
ATP:4-amino-2-methyl-5-phosphomethylpyrimidine phosphotransferase | ATP + 4-Amino-5-phosphomethyl-2-methylpyrimidine ⇌ ADP + 4-Amino-2-methyl-5-diphosphomethylpyrimidine | cytosol | 2.7.4.7 | - | -
2-Methyl-4-amino-5-hydroxymethylpyrimidine-diphosphate:4-methyl-5- | H+ + 4-Methyl-5--2-phosphoethyl-thiazole + 4-Amino-2-methyl-5-diphosphomethylpyrimidine ⇌ PPi + Thiamine phosphate | cytosol | 2.5.1.3 | - | -
ATP:thiamin-phosphate phosphotransferase | ATP + Thiamine phosphate ⇌ ADP + TPP | cytosol | 2.7.4.16 | - | -
Thiamin diphosphate phosphohydrolase | H2O + TPP → Phosphate + H+ + Thiamine phosphate | cytosol | 3.6.1.15 | - | -
thiamin phosphatase, extracellular | H2O + Thiamine phosphate → Phosphate + H+ + Thiamin | cytosol | 3.1.3.-, 3.1.3.2 | - | -
ATP:thiamin pyrophosphotransferase | ATP + Thiamin → AMP + TPP | cytosol | 2.7.6.2 | - | -
ATP:thiamin pyrophosphotransferase | ATP + TPP ⇌ ADP + Thiamin triphosphate | cytosol | 2.7.4.15, 2.7.6.2 | - | -
ATP:4-methyl-5-(2-hydroxyethyl)-thiazole 2-phosphotransferase | ATP + 4-Methyl-5--2-hydroxyethyl-thiazole → ADP + 4-Methyl-5--2-phosphoethyl-thiazole | cytosol | 2.7.1.50 | - | -
1-Deoxy-D-xylulose-5-phosphate pyruvate-lyase (carboxylating) | Pyruvate + H+ + Glyceraldehyde3-phosphate → CO2 + 1-deoxy-D-xylulose5-phosphate | cytosol | 2.2.1.7 | - | -
L-cysteine:[ThiI] sulfurtransferase | L-Cysteine + C15811 ⇌ L-Alanine + C15812 | cytosol | 2.8.1.7 | - | -